Cardiolipin Biosynthesis CL(a-13:0/i-20:0/i-16:0/a-25:0) (SMP0048018, PW048924)

Organism: Homo sapiens
Category: Disease

Summary:
Cardiolipin (CL) is an important component of the inner mitochondrial membrane where it constitutes about 20% of the total lipid composition. It is essential for the optimal function of numerous enzymes that are involved in mitochondrial energy metabolism. (Wikipedia) Cardiolipin biosynthesis occurs mainly in the mitochondria, but there also exists an alternative synthesis route for CDP-diacylglycerol that takes place in the endoplasmic reticulum. This second route may supplement this pathway. All membrane-localized enzymes are coloured dark green in the image. First, dihydroxyacetone phosphate (or glycerone phosphate) from glycolysis is used by the cytosolic enzyme glycerol-3-phosphate dehydrogenase [NAD(+)] to synthesize sn-glycerol 3-phosphate. Second, the mitochondrial outer membrane enzyme glycerol-3-phosphate acyltransferase esterifies an acyl-group to the sn-1 position of sn-glycerol 3-phosphate to form 1-acyl-sn-glycerol 3-phosphate (lysophosphatidic acid or LPA). Third, the enzyme 1-acyl-sn-glycerol-3-phosphate acyltransferase converts LPA into phosphatidic acid (PA or 1,2-diacyl-sn-glycerol 3-phosphate) by esterifying an acyl-group to the sn-2 position of the glycerol backbone. PA is then transferred to the inner mitochondrial membrane to continue cardiolipin synthesis. Fourth, magnesium-dependent phosphatidate cytidylyltransferase catalyzes the conversion of PA into CDP-diacylglycerol. Fifth, CDP-diacylglycerol--glycerol-3-phosphate 3-phosphatidyltransferase synthesizes phosphatidylglycerophosphate (PGP). Sixth, phosphatidylglycerophosphatase and protein-tyrosine phosphatase dephosphorylates PGP to form phosphatidylglycerol (PG). Last, cardiolipin synthase catalyzes the synthesis of cardiolipin by transferring a phosphatidyl group from a second CDP-diacylglycerol to PG. It requires a divalent metal cation cofactor. Newly synthesized cardiolipins undergo remodeling, a process carried out by the enzyme tafazzin. A mutated tafazzin gene disrupts this post-synthetic remodeling and causes Barth syndrome (BTHS), an X-linked human disease (PMID: 16973164). BTHS patients seem to lack acyl specificity and consequently, many potential cardiolipin species can exist (PMID: 16226238).

Proteins:
Phosphatidate cytidylyltransferase 2 (CDS2, O95674); Cardiolipin synthase (CRLS1, Q9UJA2); CDP-diacylglycerol--glycerol-3-phosphate 3-phosphatidyltransferase, mitochondrial (PGS1, Q32NB8); Glycerol-3-phosphate acyltransferase 1, mitochondrial (GPAM, Q9HCL2); Glycerol-3-phosphate dehydrogenase [NAD(+)], cytoplasmic (GPD1, P21695); Phosphatidylglycerophosphatase and protein-tyrosine phosphatase 1 (PTPMT1, Q8WUK0); 1-acyl-sn-glycerol-3-phosphate acyltransferase epsilon (AGPAT5, Q9NUQ2)

Metabolites:
Anteisotridecanoyl-CoA; CDP-DG(a-13:0/i-20:0); CDP-DG(i-16:0/a-25:0); CL(a-13:0/i-20:0/i-16:0/a-25:0); Coenzyme A; Cytidine monophosphate; Cytidine triphosphate; Dihydroxyacetone phosphate; Glycerol 3-phosphate; Hydrogen Ion; Isoeicosanoyl-CoA; LPA(a-13:0/0:0); NAD; NADH; PA(a-13:0/i-20:0); PG(a-13:0/i-20:0); PGP(a-13:0/i-20:0); Phosphate; Pyrophosphate; Water

Steps:
1. NADH + Dihydroxyacetone phosphate + Hydrogen Ion => NAD + Glycerol 3-phosphate; catalyst: Glycerol-3-phosphate dehydrogenase [NAD(+)], cytoplasmic (GPD1)
2. Anteisotridecanoyl-CoA + Glycerol 3-phosphate => Coenzyme A + LPA(a-13:0/0:0); catalyst: Glycerol-3-phosphate acyltransferase 1, mitochondrial (GPAM)
3. LPA(a-13:0/0:0) + Isoeicosanoyl-CoA => Coenzyme A + PA(a-13:0/i-20:0); catalyst: 1-acyl-sn-glycerol-3-phosphate acyltransferase epsilon (AGPAT5)
4. Cytidine triphosphate + PA(a-13:0/i-20:0) => CDP-DG(a-13:0/i-20:0) + Pyrophosphate; catalyst: Phosphatidate cytidylyltransferase 2 (CDS2); EC 2.7.7.41
5. CDP-DG(a-13:0/i-20:0) + Glycerol 3-phosphate => Cytidine monophosphate + PGP(a-13:0/i-20:0); catalyst: CDP-diacylglycerol--glycerol-3-phosphate 3-phosphatidyltransferase, mitochondrial (PGS1); EC 2.7.8.5
6. Water + PGP(a-13:0/i-20:0) => PG(a-13:0/i-20:0) + Phosphate; catalyst: Phosphatidylglycerophosphatase and protein-tyrosine phosphatase 1 (PTPMT1)
7. CDP-DG(i-16:0/a-25:0) + PG(a-13:0/i-20:0) => Cytidine monophosphate + CL(a-13:0/i-20:0/i-16:0/a-25:0); catalyst: Cardiolipin synthase (CRLS1)

Linked pathways:
Glycolysis via Dihydroxyacetone phosphate

References:
PMID 16678169, PMID 21173190, PMID 22409430, PMID 18238778, PMID 16460752, PMID 24549054, PMID 7772607, PMID 14702039, PMID 17974005